Path2Models BMID000000142651: C5-Branched dibasic acid metabolism
Organism: Morganella morganii subsp. morganii KT
6 reactions and 12 genes.
The model assigns no subsystems; reactions are grouped by the KEGG pathway of their KEGG reaction, so a group may be only a fragment of its pathway. Arrows are two-way because the pipeline did not curate directions.

reaction | equation | compartment | EC | gene rule | PMID
R03898 | H2O + citraconate(2-) <-> D-erythro-3-methylmalate(2-) | intracellular | 4.2.1.35 | MU9_3075 or MU9_3076 | -
(2R,3S)-3-methylmalate:NAD+ oxidoreductase | NADH(2-) + CO(2) + 2-oxobutanoate <-> D-erythro-3-methylmalate(2-) + NAD(+) | intracellular | 1.1.1.85, 1.1.1.n5 | MU9_3074 | -
(R)-2-Methylmalate hydro-lyase | H2O + citraconate(2-) <-> D-citramalate(2-) | intracellular | 4.2.1.35 | MU9_3075 or MU9_3076 | -
pyruvate:pyruvate acetaldehydetransferase (decarboxylating) | H(+) + 2 pyruvate <-> CO(2) + 2-acetyllactate | intracellular | 2.2.1.6, 4.1.3.18 | MU9_266 or MU9_267 or MU9_3069 or MU9_3070 or MU9_744 or MU9_745 | -
L-threo-3-Methylaspartate ammonia-lyase | mesaconate + NH4(+) <-> threo-3-methyl-L-aspartate(1-) | intracellular | 4.3.1.2 | MU9_1023 | -
Itaconate:CoA ligase (ADP-forming) | CoA + itaconate(2-) + ATP <-> itaconyl-CoA(5-) + ADP + phosphate | intracellular | 6.2.1.5 | MU9_1388 or MU9_1389 | -